A KEGG organism pathway
Organism: Arthrobacter sp. FB24 (Prokaryotes > Bacteria > Actinomycetota > Arthrobacter)
Derived from the reference map by orthology, which does not show that the pathway is active here.

## Genes
Arth_2984: DNA-directed RNA polymerase subunit beta [K03043; EC 2.7.7.6]
Arth_2983: DNA-directed RNA polymerase subunit beta' [K03046; EC 2.7.7.6]
Arth_2940: DNA-directed RNA polymerase subunit alpha [K03040; EC 2.7.7.6]
Arth_2258: DNA-directed RNA polymerase, omega subunit [K03060; EC 2.7.7.6]

Name of this pathway: RNA polymerase - Arthrobacter sp. FB24
KEGG pathway art03020
Class: Genetic Information Processing > Transcription
